De Novo Triacylglycerol Biosynthesis TG(18:2(9Z,12Z)/24:1(15Z)/22:2(13Z,16Z)) (PW174711)

Organism: Rattus norvegicus
Category: Metabolic
Propagated by homology from PW025155

Description:
A triglyceride (TG, triacylglycerol, TAG, or triacylglyceride) is an ester derived from glycerol and three fatty acids. Triglycerides are the main constituents of body fat in humans and other animals, as well as vegetable fat. They are also present in the blood to enable the bidirectional transference of adipose fat and blood glucose from the liver, and are a major component of human skin oils. (Wikipedia) De novo biosynthesis of triglycerides is also known as the phosphatidic acid pathway, and it is mainly associated with the liver and adipose tissue. All membrane-localized enzymes are coloured dark green in the image. First, dihydroxyacetone phosphate (or glycerone phosphate) from glycolysis is used by the cytosolic enzyme glycerol-3-phosphate dehydrogenase [NAD(+)] to synthesize sn-glycerol 3-phosphate. Second, the mitochondrial outer membrane enzyme glycerol-3-phosphate acyltransferase esterifies an acyl-group to the sn-1 position of sn-glycerol 3-phosphate to form 1-acyl-sn-glycerol 3-phosphate (lysophosphatidic acid or LPA). The next three steps are localized to the endoplasmic reticulum membrane. The enzyme 1-acyl-sn-glycerol-3-phosphate acyltransferase converts LPA into phosphatidic acid (1,2-diacyl-sn-glycerol 3-phosphate) by esterifying an acyl-group to the sn-2 position of the glycerol backbone. Next, magnesium-dependent phosphatidate phosphatase catalyzes the conversion of phosphatidic acid into diacylglycerol. Last, the enzyme diacylglycerol O-acyltransferase synthesizes triacylglycerol from diacylglycerol and a fatty acyl-CoA.